# Ribosome - Klebsiella variicola 342
KEGG pathway kpe03010
Organism: Klebsiella variicola 342 (Prokaryotes > Bacteria > Enterobacteria > Klebsiella)
Derived from the reference map by orthology, which does not show that the pathway is active here.
Class: Genetic Information Processing > Translation

Genes
  rpsA (KPK_3621): ribosomal protein S1 [K02945]
  rpsB (KPK_4551): ribosomal protein S2 [K02967]
  rpsC (KPK_0405): ribosomal protein S3 [K02982]
  rpsD (KPK_0420): ribosomal protein S4 [K02986]
  rpsE (KPK_0415): ribosomal protein S5 [K02988]
  rpsF (KPK_5073): ribosomal protein S6 [K02990]
  rpsG (KPK_0391): ribosomal protein S7 [K02992]
  rpsH (KPK_0412): ribosomal protein S8 [K02994]
  rpsI (KPK_0492): ribosomal protein S9 [K02996]
  rpsJ (KPK_0398): ribosomal protein S10 [K02946]
  rpsL (KPK_0390): ribosomal protein S12 [K02950]
  rpsM (KPK_0419): ribosomal protein S13 [K02952]
  rpsN (KPK_0411): ribosomal protein S14 [K02954]
  rpsO (KPK_0549): ribosomal protein S15 [K02956]
  rpsP (KPK_1188): ribosomal protein S16 [K02959]
  rpsR (KPK_5072): ribosomal protein S18 [K02963]
  rpsS (KPK_0403): ribosomal protein S19 [K02965]
  rpsT (KPK_4737): ribosomal protein S20 [K02968]
  rpsU (KPK_0646): ribosomal protein S21 [K02970]
  rplA (KPK_5312): ribosomal protein L1 [K02863]
  rplB (KPK_0402): ribosomal protein L2 [K02886]
  rplC (KPK_0399): ribosomal protein L3 [K02906]
  rplD (KPK_0400): ribosomal protein L4 [K02926]
  rplE (KPK_0410): ribosomal protein L5 [K02931]
  rplF (KPK_0413): ribosomal protein L6 [K02933]
  rplL (KPK_5310): ribosomal protein L7/L12 [K02935]
  rplI (KPK_5071): ribosomal protein L9 [K02939]
  rplJ (KPK_5311): ribosomal protein L10 [K02864]
  rplK (KPK_5313): ribosomal protein L11 [K02867]
  rplM (KPK_0491): ribosomal protein L13 [K02871]
  rplO (KPK_0417): ribosomal protein L15 [K02876]
  rplP (KPK_0406): ribosomal protein L16 [K02878]
  rplQ (KPK_0422): ribosomal protein L17 [K02879]
  rplR (KPK_0414): ribosomal protein L18 [K02881]
  rplS (KPK_1191): ribosomal protein L19 [K02884]
  rplT (KPK_2141): ribosomal protein L20 [K02887]
  rplU (KPK_0525): ribosomal protein L21 [K02888]
  rplV (KPK_0404): ribosomal protein L22 [K02890]
  rplW (KPK_0401): ribosomal protein L23 [K02892]
  rplX (KPK_0409): ribosomal protein L24 [K02895]
  KPK_1543: ribosomal L25p family [K02897]
  rpmA (KPK_0526): ribosomal protein L27 [K02899]
  rpmB (KPK_0117): ribosomal protein L28 [K02902]
  rpmC (KPK_0408): ribosomal protein L29 [K02904]
  rpmD (KPK_0416): ribosomal protein L30 [K02907]
  rpmE2 (KPK_4245): 50S ribosomal protein L31 type B [K02909]
  rpmE (KPK_5448): 50S ribosomal protein L31 [K02909]
  rpmF (KPK_3469): ribosomal protein L32 [K02911]
  rpmG (KPK_0118): ribosomal protein L33 [K02913]
  rpmH (KPK_5567): ribosomal protein L34 [K02914]
  rpmI (KPK_2140): ribosomal protein L35 [K02916]
  rpmJ (KPK_4243): ribosomal protein L36 [K02919]
  rrsB (KPK_1207): 16S ribosomal RNA [K01977]
  rrsF (KPK_5328): 16S ribosomal RNA [K01977]
  rrsC (KPK_4519): 16S ribosomal RNA [K01977]
  rrsD (KPK_4900): 16S ribosomal RNA [K01977]
  rrsH (KPK_5520): 16S ribosomal RNA [K01977]
  rrsG (KPK_5424): 16S ribosomal RNA [K01977]
  rrsA (KPK_0438): 16S ribosomal RNA [K01977]
  rrsE (KPK_5285): 16S ribosomal RNA [K01977]
  rrlD (KPK_4898): 23S ribosomal RNA [K01980]
  rrlF (KPK_5325): 23S ribosomal RNA [K01980]
  rrlC (KPK_4516): 23S ribosomal RNA [K01980]
  rrlH (KPK_5518): 23S ribosomal RNA [K01980]
  rrlA (KPK_0439): 23S ribosomal RNA [K01980]
  rrlG (KPK_5421): 23S ribosomal RNA [K01980]
  rrlB (KPK_1209): 23S ribosomal RNA [K01980]
  rrlE (KPK_5283): 23S ribosomal RNA [K01980]
  rrfE (KPK_5282): 5S ribosomal RNA [K01985]
  rrfH (KPK_5517): 5S ribosomal RNA [K01985]
  rrfG (KPK_5420): 5S ribosomal RNA [K01985]
  rrfF (KPK_5324): 5S ribosomal RNA [K01985]
  rrfC (KPK_4515): 5S ribosomal RNA [K01985]
  rrfB (KPK_1210): 5S ribosomal RNA [K01985]
  rrfD (KPK_4897): 5S ribosomal RNA [K01985]
  rrf (KPK_0440): 5S ribosomal RNA [K01985]
  rrfA (KPK_0442): 5S ribosomal RNA [K01985]
